# Biosynthesis of secondary metabolites - Paenibacillus barcinonensis (part 3 of 3)
KEGG pathway pbac01110
Organism: Paenibacillus barcinonensis (Prokaryotes > Bacteria > Bacilli > Paenibacillus)
The steps and any description are KEGG's general ones. This genome's genes are matched to them by orthology.

Further reactions
sn-Glycerol 3-phosphate <=> Glycerone phosphate. sn-Glycerol 3-phosphate + NAD+ <=> Glycerone phosphate + NADH + H+ (R00842, EC 1.1.1.94). Catalysed by glycerol-3-phosphate dehydrogenase (NAD(P)+): HUB98_05075.
sn-Glycerol 3-phosphate <=> Glycerone phosphate. sn-Glycerol 3-phosphate + NADP+ <=> Glycerone phosphate + NADPH + H+ (R00844, EC 1.1.1.94). Catalysed by glycerol-3-phosphate dehydrogenase (NAD(P)+): HUB98_05075.
sn-Glycerol 3-phosphate <=> Glycerone phosphate. sn-Glycerol 3-phosphate + FAD <=> Glycerone phosphate + FADH2 (R00848, EC 1.1.5.3). Catalysed by glycerol-3-phosphate dehydrogenase: HUB98_15300.
sn-Glycerol 3-phosphate <=> 1-Acyl-sn-glycerol 3-phosphate. Acyl phosphate + sn-Glycerol 3-phosphate <=> 1-Acyl-sn-glycerol 3-phosphate + Orthophosphate (R12241, EC 2.3.1.275). Catalysed by acyl phosphate:glycerol-3-phosphate acyltransferase: plsY (HUB98_05080).
D-Ribulose 5-phosphate <=> D-Xylulose 5-phosphate (R01529, EC 5.1.3.1). Catalysed by ribulose-phosphate 3-epimerase: HUB98_07460.
2-Polyprenyl-6-methoxy-1,4-benzoquinone <=> 2-Polyprenyl-3-methyl-6-methoxy-1,4-benzoquinone. 2-Polyprenyl-6-methoxy-1,4-benzoquinone + S-Adenosyl-L-methionine <=> 2-Polyprenyl-3-methyl-6-methoxy-1,4-benzoquinone + S-Adenosyl-L-homocysteine (R08774). Catalysed by demethylmenaquinone methyltransferase / 2-methoxy-6-polyprenyl-1,4-benzoquinol methylase: HUB98_05000.
D-Fructose 6-phosphate <=> D-Fructose 1,6-bisphosphate. ATP + D-Fructose 6-phosphate <=> ADP + D-Fructose 1,6-bisphosphate (R00756, EC 2.7.1.11). Catalysed by 6-phosphofructokinase 1: pfkA (HUB98_27065).
D-Fructose 1,6-bisphosphate <=> Glycerone phosphate + D-Glyceraldehyde 3-phosphate (R01068, EC 4.1.2.13). Catalysed by fructose-bisphosphate aldolase, class II: fba (HUB98_17680).
D-Glyceraldehyde 3-phosphate <=> Glycerone phosphate (R01015, EC 5.3.1.1). Catalysed by triosephosphate isomerase (TIM): HUB98_17985.
D-Glyceraldehyde 3-phosphate <=> 3-Phospho-D-glyceroyl phosphate. D-Glyceraldehyde 3-phosphate + Orthophosphate + NAD+ <=> 3-Phospho-D-glyceroyl phosphate + NADH + H+ (R01061, EC 1.2.1.12). Catalysed by glyceraldehyde 3-phosphate dehydrogenase (phosphorylating): gap (HUB98_17975).
D-Glyceraldehyde 3-phosphate + D-Fructose 6-phosphate <=> D-Erythrose 4-phosphate + D-Xylulose 5-phosphate. D-Fructose 6-phosphate + D-Glyceraldehyde 3-phosphate <=> D-Erythrose 4-phosphate + D-Xylulose 5-phosphate (R01067, EC 2.2.1.1). Catalysed by transketolase: tkt (HUB98_23770).
D-Glyceraldehyde 3-phosphate + Sedoheptulose 7-phosphate <=> D-Xylulose 5-phosphate + D-Ribose 5-phosphate. Sedoheptulose 7-phosphate + D-Glyceraldehyde 3-phosphate <=> D-Ribose 5-phosphate + D-Xylulose 5-phosphate (R01641, EC 2.2.1.1). Catalysed by transketolase: tkt.
D-Ribose 5-phosphate <=> 5-Phospho-alpha-D-ribose 1-diphosphate. ATP + D-Ribose 5-phosphate <=> AMP + 5-Phospho-alpha-D-ribose 1-diphosphate (R01049, EC 2.7.6.1). Catalysed by ribose-phosphate pyrophosphokinase: HUB98_17275, HUB98_17875.
D-Ribose 5-phosphate <=> D-Ribulose 5-phosphate (R01056, EC 5.3.1.6). Catalysed by ribose 5-phosphate isomerase A: rpiA (HUB98_27585).
D-Glyceraldehyde 3-phosphate + Sedoheptulose 7-phosphate <=> D-Erythrose 4-phosphate + D-Fructose 6-phosphate. Sedoheptulose 7-phosphate + D-Glyceraldehyde 3-phosphate <=> D-Erythrose 4-phosphate + D-Fructose 6-phosphate (R08575, EC 2.2.1.2). Catalysed by transaldolase: fsa (HUB98_04345).
D-Fructose 6-phosphate <=> D-Fructose 1,6-bisphosphate. D-Fructose 1,6-bisphosphate + H2O <=> D-Fructose 6-phosphate + Orthophosphate (R00762, EC 3.1.3.11). Catalysed by fructose-1,6-bisphosphatase II: glpX (HUB98_02950).
L-2-Aminoadipate <=> 2-Oxoadipate. L-2-Aminoadipate + 2-Oxoglutarate <=> 2-Oxoadipate + L-Glutamate (R01939, EC 2.6.1.39). Catalysed by 2-aminoadipate transaminase: HUB98_01060, HUB98_08360, HUB98_25580.
2-Oxoadipate <=> Glutaryl-CoA. 2-Oxoadipate + CoA + NAD+ <=> Glutaryl-CoA + CO2 + NADH + H+ (R01933, EC 1.2.1.-). Catalysed by dihydrolipoyl dehydrogenase: lpdA; 2-oxoglutarate dehydrogenase E2 component (dihydrolipoamide succinyltransferase): odhB.
Indole <=> L-Tryptophan. L-Serine + Indole <=> L-Tryptophan + H2O (R00674, EC 4.2.1.20). Catalysed by tryptophan synthase alpha chain: HUB98_04930; tryptophan synthase beta chain: trpB.
S-Adenosyl-L-methionine <=> S-Adenosylmethioninamine. S-Adenosyl-L-methionine + H+ <=> S-Adenosylmethioninamine + CO2 (R00178, EC 4.1.1.50). Catalysed by S-adenosylmethionine decarboxylase: speD (HUB98_24110).
meso-2,6-Diaminoheptanedioate <=> L-2-Amino-6-oxoheptanedioate. meso-2,6-Diaminoheptanedioate + NADP+ + H2O <=> L-2-Amino-6-oxoheptanedioate + Ammonia + NADPH + H+ (R02755, EC 1.4.1.16). Catalysed by diaminopimelate dehydrogenase: HUB98_09795.
L-Arginine <=> Urea + L-Ornithine. L-Arginine + H2O <=> L-Ornithine + Urea (R00551, EC 3.5.3.1). Catalysed by arginase: rocF (HUB98_18745).
L-Arginine <=> Agmatine. L-Arginine <=> Agmatine + CO2 (R00566, EC 4.1.1.19). Catalysed by arginine decarboxylase: HUB98_07735.
Agmatine <=> Putrescine. Agmatine + H2O <=> Putrescine + Urea (R01157, EC 3.5.3.11). Catalysed by agmatinase: speB (HUB98_17625).
Agmatine <=> N1-[(S)-3-amino-3-carboxypropyl]agmatine. N1-[(S)-3-amino-3-carboxypropyl]agmatine + NADP+ + H2O <=> Agmatine + L-Aspartate 4-semialdehyde + NADPH + H+ (R13291, EC 1.5.1.55). Catalysed by carboxyaminopropylagmatine dehydrogenase: HUB98_01260.
N1-[(S)-3-amino-3-carboxypropyl]agmatine <=> N1-(3-Aminopropyl)agmatine. N1-[(S)-3-amino-3-carboxypropyl]agmatine <=> N1-(3-Aminopropyl)agmatine + CO2 (R13284, EC 4.1.1.127). Catalysed by carboxyaminopropylagmatine decarboxylase: nspC (HUB98_01265).
Prephenate <=> 3-(4-Hydroxyphenyl)pyruvate. Prephenate + NAD+ <=> 3-(4-Hydroxyphenyl)pyruvate + CO2 + NADH + H+ (R01728, EC 1.3.1.12). Catalysed by prephenate dehydrogenase: HUB98_04920.
Isocitrate <=> Oxalosuccinate. Isocitrate + NADP+ <=> Oxalosuccinate + NADPH + H+ (R01899, EC 1.1.1.42). Catalysed by isocitrate dehydrogenase: icd (HUB98_26615).
Oxalosuccinate <=> 2-Oxoglutarate. Oxalosuccinate <=> 2-Oxoglutarate + CO2 (R00268, EC 1.1.1.42). Catalysed by isocitrate dehydrogenase: icd.
(S)-Malate <=> Oxaloacetate. (S)-Malate + Quinone <=> Oxaloacetate + Hydroquinone (R00361, EC 1.1.5.4). Catalysed by malate dehydrogenase (quinone): HUB98_16480.
(S)-Malate <=> Fumarate. (S)-Malate <=> Fumarate + H2O (R01082, EC 4.2.1.2). Catalysed by fumarate hydratase, class II: fumC (HUB98_03030).
D-Glucose 1-phosphate <=> alpha-D-Glucose 6-phosphate (R00959, EC 5.4.2.2). Catalysed by phosphoglucomutase: HUB98_14310.
alpha-D-Glucose 6-phosphate <=> beta-D-Glucose 6-phosphate (R02739, EC 5.3.1.9). Catalysed by glucose-6-phosphate isomerase: HUB98_23780.
beta-D-Glucose 6-phosphate <=> D-Glucono-1,5-lactone 6-phosphate. beta-D-Glucose 6-phosphate + NADP+ <=> D-Glucono-1,5-lactone 6-phosphate + NADPH + H+ (R02736, EC 1.1.1.363, 1.1.1.49). Catalysed by glucose-6-phosphate 1-dehydrogenase: HUB98_04350, HUB98_12045, HUB98_12310.
D-Glucono-1,5-lactone 6-phosphate <=> 6-Phospho-D-gluconate. D-Glucono-1,5-lactone 6-phosphate + H2O <=> 6-Phospho-D-gluconate (R02035, EC 3.1.1.31). Catalysed by 6-phosphogluconolactonase: HUB98_29025.
6-Phospho-D-gluconate <=> D-Ribulose 5-phosphate. 6-Phospho-D-gluconate + NADP+ <=> D-Ribulose 5-phosphate + CO2 + NADPH + H+ (R01528, EC 1.1.1.44). Catalysed by 6-phosphogluconate dehydrogenase: gndA (HUB98_04340), gndA (HUB98_07715), gnd (HUB98_12040).
6-Phospho-D-gluconate <=> D-Ribulose 5-phosphate. 6-Phospho-D-gluconate + NAD+ <=> D-Ribulose 5-phosphate + CO2 + NADH + H+ (R10221, EC 1.1.1.343). Catalysed by 6-phosphogluconate dehydrogenase: gndA, gnd.
beta-D-Glucose 6-phosphate <=> D-Glucono-1,5-lactone 6-phosphate. beta-D-Glucose 6-phosphate + NAD+ <=> D-Glucono-1,5-lactone 6-phosphate + NADH + H+ (R10907, EC 1.1.1.363). Catalysed by glucose-6-phosphate 1-dehydrogenase: HUB98_04350, HUB98_12045, HUB98_12310.
alpha-D-Glucose 6-phosphate <=> beta-D-Fructose 6-phosphate (R02740, EC 5.3.1.9). Catalysed by glucose-6-phosphate isomerase: HUB98_23780.
alpha-D-Glucose 6-phosphate <=> D-Fructose 6-phosphate (R13199, EC 5.3.1.9). Catalysed by glucose-6-phosphate isomerase: HUB98_23780.
D-Glucose 1-phosphate <=> D-Glucose 6-phosphate (R08639, EC 5.4.2.2). Catalysed by phosphoglucomutase: HUB98_14310.
D-Glucose 6-phosphate <=> D-Glucose. ATP + D-Glucose <=> ADP + D-Glucose 6-phosphate (R00299, EC 2.7.1.2). Catalysed by glucokinase: HUB98_02055, HUB98_17925.
D-Gluconic acid <=> 6-Phospho-D-gluconate. ATP + D-Gluconic acid <=> ADP + 6-Phospho-D-gluconate (R01737, EC 2.7.1.12). Catalysed by gluconokinase: gntK (HUB98_17085).
D-Glucose 6-phosphate <=> D-Fructose 6-phosphate (R00771, EC 5.3.1.9). Catalysed by glucose-6-phosphate isomerase: HUB98_23780.
1D-myo-Inositol 3-phosphate <=> myo-Inositol. 1D-myo-Inositol 3-phosphate + H2O <=> myo-Inositol + Orthophosphate (R01187, EC 3.1.3.25). Catalysed by myo-inositol-1(or 4)-monophosphatase: HUB98_20655.
myo-Inositol <=> 2,4,6/3,5-Pentahydroxycyclohexanone. myo-Inositol + NAD+ <=> 2,4,6/3,5-Pentahydroxycyclohexanone + NADH + H+ (R01183, EC 1.1.1.18). Catalysed by myo-inositol 2-dehydrogenase / D-chiro-inositol 1-dehydrogenase: HUB98_15295, iolG (HUB98_18640).
Starch <=> D-Glucose 1-phosphate. Starch + Orthophosphate <=> Amylose + D-Glucose 1-phosphate (R02111, EC 2.4.1.1). Catalysed by glycogen phosphorylase: HUB98_00035; pullulanase: pulA (HUB98_10295), pulA (HUB98_10300).
Starch <=> Maltose + Dextrin. Starch <=> Dextrin + Maltose (R02112, EC 3.2.1.1, 3.2.1.133). Catalysed by alpha-amylase: HUB98_15220; cyclomaltodextrinase / maltogenic alpha-amylase / neopullulanase: HUB98_19805.
Maltodextrin <=> Maltose. Maltodextrin + H2O <=> Maltose (R11262, EC 3.2.1.1, 3.2.1.133). Catalysed by alpha-amylase: HUB98_15220; cyclomaltodextrinase / maltogenic alpha-amylase / neopullulanase: HUB98_19805.
L-Homoserine <=> O-Succinyl-L-homoserine. Succinyl-CoA + L-Homoserine <=> CoA + O-Succinyl-L-homoserine (R01777, EC 2.3.1.46). Catalysed by homoserine O-succinyltransferase/O-acetyltransferase: metA (HUB98_25400).
O-Succinyl-L-homoserine <=> Succinate + L-Cystathionine. O-Succinyl-L-homoserine + L-Cysteine <=> L-Cystathionine + Succinate (R03260, EC 2.5.1.48). Catalysed by cystathionine gamma-synthase: HUB98_25405.
Succinate <=> Succinyl-CoA. ATP + Succinate + CoA <=> ADP + Orthophosphate + Succinyl-CoA (R00405, EC 6.2.1.5). Catalysed by succinyl-CoA synthetase alpha subunit: sucD (HUB98_27915); succinyl-CoA synthetase beta subunit: sucC (HUB98_27910).
Succinate <=> Fumarate. Quinone + Succinate <=> Hydroquinone + Fumarate (R02164, EC 1.3.5.1). Catalysed by succinate dehydrogenase flavoprotein subunit: sdhA (HUB98_11615); succinate dehydrogenase iron-sulfur subunit: sdhB (HUB98_11610); succinate dehydrogenase cytochrome b subunit: HUB98_11620.
L-Threonine <=> Glycine. L-Threonine <=> Glycine + Acetaldehyde (R00751, EC 4.1.2.48). Catalysed by threonine aldolase: HUB98_01015.
L-Threonine <=> 2-Oxobutanoate. L-Threonine <=> 2-Oxobutanoate + Ammonia (R00996, EC 4.3.1.19). Catalysed by threonine dehydratase: ilvA.
Fe-coproporphyrin III <=> Coproporphyrin III. Fe-coproporphyrin III + 2 H+ <=> Coproporphyrin III + Fe2+ (R11329, EC 4.99.1.9). Catalysed by protoporphyrin/coproporphyrin ferrochelatase: HUB98_26975.
Aminofructose 6-phosphate <=> Iminoerythrose 4-phosphate. Aminofructose 6-phosphate + D-Ribose 5-phosphate <=> Iminoerythrose 4-phosphate + Sedoheptulose 7-phosphate (R06590, EC 2.2.1.1). Catalysed by transketolase: tkt.
4,4'-Diaponeurosporene <=> 4,4'-Diaponeurosporenic acid. 4,4'-Diaponeurosporene + 3 Reduced acceptor + 3 Oxygen <=> 4,4'-Diaponeurosporenic acid + 3 Acceptor + 4 H2O (R07654). Catalysed by diapolycopene oxygenase: crtI (HUB98_14510).
4,4'-Diaponeurosporene <=> 4,4'-Diapolycopene. 4,4'-Diaponeurosporene + FAD <=> 4,4'-Diapolycopene + FADH2 (R09746, EC 1.3.8.2). Catalysed by 4,4'-diapophytoene desaturase: crtI.
4,4'-Diapolycopene <=> 4,4'-Diapolycopenedial. 4,4'-Diapolycopene + 4 Reduced acceptor + 4 Oxygen <=> 4,4'-Diapolycopenedial + 4 Acceptor + 6 H2O (R09671, EC 1.14.99.44). Catalysed by diapolycopene oxygenase: crtI.
AMP <=> ADP. ATP + AMP <=> 2 ADP (R00127, EC 2.7.4.3). Catalysed by adenylate kinase: HUB98_13570.
IMP <=> 1-(5'-Phosphoribosyl)-5-formamido-4-imidazolecarboxamide. IMP + H2O <=> 1-(5'-Phosphoribosyl)-5-formamido-4-imidazolecarboxamide (R01127, EC 3.5.4.10). Catalysed by phosphoribosylaminoimidazolecarboxamide formyltransferase / IMP cyclohydrolase: purH (HUB98_20920).
IMP <=> Xanthosine 5'-phosphate. IMP + NAD+ + H2O <=> Xanthosine 5'-phosphate + NADH + H+ (R01130, EC 1.1.1.205). Catalysed by IMP dehydrogenase: guaB (HUB98_17495).
Xanthosine 5'-phosphate <=> Xanthine. Xanthosine 5'-phosphate + Diphosphate <=> Xanthine + 5-Phospho-alpha-D-ribose 1-diphosphate (R02142, EC 2.4.2.22, 2.4.2.8). Catalysed by hypoxanthine phosphoribosyltransferase: hpt (HUB98_17370); xanthine phosphoribosyltransferase: HUB98_20215, HUB98_27235.
Xanthosine 5'-phosphate <=> Xanthosine. Xanthosine 5'-phosphate + H2O <=> Xanthosine + Orthophosphate (R02719, EC 3.1.3.5). Catalysed by 5'-nucleotidase: HUB98_16675, HUB98_25790; 5'-nucleotidase / UDP-sugar diphosphatase: HUB98_22870.
Xanthosine <=> Xanthine. Xanthosine + Orthophosphate <=> Xanthine + alpha-D-Ribose 1-phosphate (R02297, EC 2.4.2.1). Catalysed by purine-nucleoside phosphorylase: HUB98_06645, HUB98_10015; purine-nucleoside phosphorylase: deoD (HUB98_02850); purine/pyrimidine-nucleoside phosphorylase: HUB98_23775.
L-Asparagine <=> L-Aspartate. L-Asparagine + H2O <=> L-Aspartate + Ammonia (R00485, EC 3.5.1.1). Catalysed by L-asparaginase: HUB98_26955.
Sulfate <=> Adenylyl sulfate. ATP + Sulfate <=> Diphosphate + Adenylyl sulfate (R00529, EC 2.7.7.4). Catalysed by sulfate adenylyltransferase: sat (HUB98_13505).
L-Asparagine <=> L-Aspartate. ATP + L-Aspartate + L-Glutamine + H2O <=> AMP + Diphosphate + L-Asparagine + L-Glutamate (R00578, EC 6.3.5.4). Catalysed by asparagine synthase (glutamine-hydrolysing): asnB (HUB98_11070), HUB98_25640.
(S)-Lactate <=> Pyruvate. (S)-Lactate + NAD+ <=> Pyruvate + NADH + H+ (R00703, EC 1.1.1.27). Catalysed by L-lactate dehydrogenase: HUB98_03160, HUB98_19840.
Ethanol <=> Acetaldehyde. Ethanol + NADP+ <=> Acetaldehyde + NADPH + H+ (R00746, EC 1.1.1.2). Catalysed by alcohol dehydrogenase (NADP+): HUB98_01230.
Ethanol <=> Acetaldehyde. Ethanol + NAD+ <=> Acetaldehyde + NADH + H+ (R00754, EC 1.1.1.1). Catalysed by acetaldehyde dehydrogenase / alcohol dehydrogenase: adhE (HUB98_06995); alcohol dehydrogenase, propanol-preferring: adhP (HUB98_09505).
5-Phosphoribosylamine <=> 5-Phospho-alpha-D-ribose 1-diphosphate. 5-Phosphoribosylamine + Diphosphate + L-Glutamate <=> L-Glutamine + 5-Phospho-alpha-D-ribose 1-diphosphate + H2O (R01072, EC 2.4.2.14). Catalysed by amidophosphoribosyltransferase: HUB98_20900.
L-Leucine <=> 4-Methyl-2-oxopentanoate. L-Leucine + H2O + NAD+ <=> 4-Methyl-2-oxopentanoate + Ammonia + NADH + H+ (R01088, EC 1.4.1.9). Catalysed by leucine dehydrogenase: HUB98_15735, HUB98_19080, HUB98_22790.
L-Leucine <=> 4-Methyl-2-oxopentanoate. L-Leucine + 2-Oxoglutarate <=> 4-Methyl-2-oxopentanoate + L-Glutamate (R01090, EC 2.6.1.42). Catalysed by branched-chain amino acid aminotransferase: ilvE, HUB98_12760.
Butanoyl-CoA <=> Crotonoyl-CoA. Butanoyl-CoA + NAD+ <=> Crotonoyl-CoA + NADH + H+ (R01171, EC 1.3.1.44). Catalysed by enoyl-[acyl-carrier protein] reductase / trans-2-enoyl-CoA reductase (NAD+): HUB98_10220.
alpha-D-Glucose <=> beta-D-Glucose (R01602, EC 5.1.3.3). Catalysed by aldose 1-epimerase: HUB98_03035, HUB98_11970.
beta-D-Glucose <=> beta-D-Glucose 6-phosphate. ATP + beta-D-Glucose <=> ADP + beta-D-Glucose 6-phosphate (R01600, EC 2.7.1.2). Catalysed by glucokinase: HUB98_02055, HUB98_17925.
Apo-[acyl-carrier protein] <=> Acyl-carrier protein. CoA + Apo-[acyl-carrier protein] <=> Adenosine 3',5'-bisphosphate + Acyl-carrier protein (R01625, EC 2.7.8.7). Catalysed by holo-[acyl-carrier protein] synthase: acpS (HUB98_20495).
alpha-D-Glucose <=> alpha-D-Glucose 6-phosphate. ATP + alpha-D-Glucose <=> ADP + alpha-D-Glucose 6-phosphate (R01786, EC 2.7.1.2). Catalysed by glucokinase: HUB98_02055, HUB98_17925.
N-Acetylornithine <=> N-Acetyl-L-glutamate 5-semialdehyde. N-Acetylornithine + 2-Oxoglutarate <=> N-Acetyl-L-glutamate 5-semialdehyde + L-Glutamate (R02283, EC 2.6.1.11). Catalysed by acetylornithine/N-succinyldiaminopimelate aminotransferase: HUB98_14095.
Bilirubin beta-diglucuronide <=> D-Urobilinogen. Bilirubin beta-diglucuronide + 2 H2O + 3 Reduced acceptor <=> D-Urobilinogen + 2 D-Glucuronate + 3 Acceptor (R04979, EC 3.2.1.31). Catalysed by beta-glucuronidase: uidA (HUB98_02070).
Prunasin <=> Mandelonitrile. Prunasin + H2O <=> Mandelonitrile + D-Glucose (R02558, EC 3.2.1.21). Catalysed by beta-glucosidase: bglX, HUB98_07410, HUB98_11685, HUB98_15000, HUB98_18220, HUB98_18285, HUB98_25555; beta-glucosidase: HUB98_12900.
(R,R)-Butane-2,3-diol <=> (R)-Acetoin. (R,R)-Butane-2,3-diol + NAD+ <=> (R)-Acetoin + NADH + H+ (R02946, EC 1.1.1.4). Catalysed by (R,R)-butanediol dehydrogenase / meso-butanediol dehydrogenase / diacetyl reductase: HUB98_00425, HUB98_21740.
Prunasin <=> Amygdalin. Prunasin + D-Glucose <=> Amygdalin + H2O (R02985, EC 3.2.1.21). Catalysed by beta-glucosidase: bglX, HUB98_07410, HUB98_11685, HUB98_15000, HUB98_18220, HUB98_18285, HUB98_25555; beta-glucosidase: HUB98_12900.
Links (S)-2-Methylbutanoyl-CoA and CoA. (S)-2-Methylbutanoyl-CoA + Enzyme N6-(dihydrolipoyl)lysine <=> CoA + [Dihydrolipoyllysine-residue (2-methylpropanoyl)transferase] S-(2-methylbutanoyl)dihydrolipoyllysine (R03174, EC 2.3.1.168). Catalysed by 2-oxoisovalerate dehydrogenase E2 component (dihydrolipoyl transacylase): HUB98_06700.
5-Phosphoribosylamine <=> 5'-Phosphoribosylglycinamide. ATP + 5-Phosphoribosylamine + Glycine <=> ADP + Orthophosphate + 5'-Phosphoribosylglycinamide (R04144, EC 6.3.4.13). Catalysed by phosphoribosylamine---glycine ligase: purD (HUB98_20925).
5'-Phosphoribosylglycinamide <=> 5'-Phosphoribosyl-N-formylglycinamide. 10-Formyltetrahydrofolate + 5'-Phosphoribosylglycinamide <=> Tetrahydrofolate + 5'-Phosphoribosyl-N-formylglycinamide (R04325, EC 2.1.2.2). Catalysed by phosphoribosylglycinamide formyltransferase 1: purN (HUB98_20915).
5'-Phosphoribosyl-N-formylglycinamide <=> 2-(Formamido)-N1-(5'-phosphoribosyl)acetamidine. ATP + 5'-Phosphoribosyl-N-formylglycinamide + L-Glutamine + H2O <=> ADP + Orthophosphate + 2-(Formamido)-N1-(5'-phosphoribosyl)acetamidine + L-Glutamate (R04463, EC 6.3.5.3). Catalysed by phosphoribosylformylglycinamidine synthase subunit PurS: purS (HUB98_20885); phosphoribosylformylglycinamidine synthase subunit PurQ / glutaminase: purQ; phosphoribosylformylglycinamidine synthase subunit PurL: purL (HUB98_20895).
2-(Formamido)-N1-(5'-phosphoribosyl)acetamidine <=> Aminoimidazole ribotide. ATP + 2-(Formamido)-N1-(5'-phosphoribosyl)acetamidine <=> ADP + Orthophosphate + Aminoimidazole ribotide (R04208, EC 6.3.3.1). Catalysed by phosphoribosylformylglycinamidine cyclo-ligase: HUB98_20910.
Aminoimidazole ribotide <=> 5-Carboxyamino-1-(5-phospho-D-ribosyl)imidazole. ATP + Aminoimidazole ribotide + HCO3- <=> ADP + Orthophosphate + 5-Carboxyamino-1-(5-phospho-D-ribosyl)imidazole (R07404, EC 6.3.4.18). Catalysed by 5-(carboxyamino)imidazole ribonucleotide synthase: purK (HUB98_20870).
5-Carboxyamino-1-(5-phospho-D-ribosyl)imidazole <=> 1-(5-Phospho-D-ribosyl)-5-amino-4-imidazolecarboxylate (R07405, EC 5.4.99.18). Catalysed by 5-(carboxyamino)imidazole ribonucleotide mutase: purE (HUB98_20865).
1-(5-Phospho-D-ribosyl)-5-amino-4-imidazolecarboxylate <=> 1-(5'-Phosphoribosyl)-5-amino-4-(N-succinocarboxamide)-imidazole. ATP + 1-(5-Phospho-D-ribosyl)-5-amino-4-imidazolecarboxylate + L-Aspartate <=> ADP + Orthophosphate + 1-(5'-Phosphoribosyl)-5-amino-4-(N-succinocarboxamide)-imidazole (R04591, EC 6.3.2.6). Catalysed by phosphoribosylaminoimidazole-succinocarboxamide synthase: HUB98_20880.
1-(5'-Phosphoribosyl)-5-amino-4-(N-succinocarboxamide)-imidazole <=> 1-(5'-Phosphoribosyl)-5-amino-4-imidazolecarboxamide. 1-(5'-Phosphoribosyl)-5-amino-4-(N-succinocarboxamide)-imidazole <=> Fumarate + 1-(5'-Phosphoribosyl)-5-amino-4-imidazolecarboxamide (R04559, EC 4.3.2.2). Catalysed by adenylosuccinate lyase: purB (HUB98_20875).
1-(5'-Phosphoribosyl)-5-amino-4-imidazolecarboxamide <=> 1-(5'-Phosphoribosyl)-5-formamido-4-imidazolecarboxamide. 10-Formyltetrahydrofolate + 1-(5'-Phosphoribosyl)-5-amino-4-imidazolecarboxamide <=> Tetrahydrofolate + 1-(5'-Phosphoribosyl)-5-formamido-4-imidazolecarboxamide (R04560, EC 2.1.2.3). Catalysed by phosphoribosylaminoimidazolecarboxamide formyltransferase / IMP cyclohydrolase: purH.
5'-Phosphoribosylglycinamide <=> 5'-Phosphoribosyl-N-formylglycinamide. Formate + ATP + 5'-Phosphoribosylglycinamide <=> ADP + Orthophosphate + 5'-Phosphoribosyl-N-formylglycinamide (R06974, EC 6.3.1.21). Catalysed by phosphoribosylglycinamide formyltransferase 2: purT (HUB98_04610).
2-Octaprenyl-6-methoxy-1,4-benzoquinone <=> 2-Octaprenyl-3-methyl-6-methoxy-1,4-benzoquinone. 2-Octaprenyl-6-methoxy-1,4-benzoquinone + S-Adenosyl-L-methionine <=> 2-Octaprenyl-3-methyl-6-methoxy-1,4-benzoquinone + S-Adenosyl-L-homocysteine (R04990). Catalysed by demethylmenaquinone methyltransferase / 2-methoxy-6-polyprenyl-1,4-benzoquinol methylase: HUB98_05000.
meso-2,3-Butanediol <=> (S)-Acetoin. meso-2,3-Butanediol + NAD+ <=> (S)-Acetoin + NADH + H+ (R10504, EC 1.1.1.-). Catalysed by (R,R)-butanediol dehydrogenase / meso-butanediol dehydrogenase / diacetyl reductase: HUB98_00425, HUB98_21740.
Links Sinigrin and Sinigrin-6-phosphate. Sinigrin + Protein N(pi)-phospho-L-histidine <=> Sinigrin-6-phosphate + Protein histidine (R13791, EC 2.7.1.-). Catalysed by beta-glucoside PTS system EIICBA component: HUB98_00665, HUB98_01755, HUB98_04305, HUB98_09575, HUB98_09700, HUB98_22140.
UDP-glucose <=> D-Glucose 1-phosphate. UTP + D-Glucose 1-phosphate <=> Diphosphate + UDP-glucose (R00289, EC 2.7.7.9). Catalysed by UTP--glucose-1-phosphate uridylyltransferase: galU (HUB98_13915), galU (HUB98_23175).
UDP-glucose <=> Amylose. UDP-glucose + Amylose <=> UDP + Amylose (R00292, EC 2.4.1.11). Catalysed by glycogen synthase: HUB98_11240.
D-Fructose <=> D-Fructose 6-phosphate. ATP + D-Fructose <=> ADP + D-Fructose 6-phosphate (R00760, EC 2.7.1.4). Catalysed by fructokinase: HUB98_25385.
Sucrose <=> D-Fructose. Sucrose + H2O <=> D-Fructose + D-Glucose (R00801, EC 3.2.1.20, 3.2.1.26). Catalysed by alpha-glucosidase: HUB98_02220; beta-fructofuranosidase: HUB98_00005, HUB98_00635.
(S)-3-Methyl-2-oxopentanoic acid + Enzyme N6-(lipoyl)lysine <=> [Dihydrolipoyllysine-residue (2-methylpropanoyl)transferase] S-(2-methylbutanoyl)dihydrolipoyllysine + CO2 (R04225, EC 1.2.4.4). Catalysed by 2-oxoisovalerate dehydrogenase E1 component subunit alpha: HUB98_06710; 2-oxoisovalerate dehydrogenase E1 component subunit beta: HUB98_06705.
Enzyme N6-(dihydrolipoyl)lysine + NAD+ <=> Enzyme N6-(lipoyl)lysine + NADH + H+ (R07618, EC 1.8.1.4). Catalysed by dihydrolipoyl dehydrogenase: lpdA.
Sinigrin-6-phosphate + H2O <=> Allyl isothiocyanate + Sulfate + D-Glucose 6-phosphate (R13792, EC 3.2.1.86). Catalysed by 6-phospho-beta-glucosidase: ascB (HUB98_00655), HUB98_00800, ascB (HUB98_01760), HUB98_01865, ascB (HUB98_04300), HUB98_09710, HUB98_09715, HUB98_10185.

Other genes on the map
HUB98_15100: nitric oxide synthase oxygenase [K00491; EC 1.14.14.47]
HUB98_29130: hypothetical protein [K01006; EC 2.7.9.1]
plsX (HUB98_27775): phosphate acyltransferase PlsX [K03621; EC 2.3.1.274]

Modules complete in this genome
Lysine biosynthesis, DAP aminotransferase pathway, aspartate => lysine (M00527)
Valine/isoleucine biosynthesis, pyruvate => valine / 2-oxobutanoate => isoleucine (M00019)
Cysteine biosynthesis, serine => cysteine (M00021)
Shikimate pathway, phosphoenolpyruvate + erythrose-4P => chorismate (M00022)
Riboflavin biosynthesis, plants and bacteria, GTP => riboflavin/FMN/FAD (M00125)
C10-C20 isoprenoid biosynthesis, bacteria (M00364)
Histidine biosynthesis, PRPP => histidine (M00026)
Pantothenate biosynthesis, valine/L-aspartate => pantothenate (M00119)
Threonine biosynthesis, aspartate => homoserine => threonine (M00018)
C5 isoprenoid biosynthesis, non-mevalonate pathway (M00096)
Leucine biosynthesis, 2-oxoisovalerate => 2-oxoisocaproate (M00432)
dTDP-L-Rha biosynthesis, Glc-1P => dTDP-L-Rha (M00793)
